# Cardiolipin Biosynthesis CL(i-13:0/i-16:0/19:0/i-22:0) (PW543122)

Organism: Mus musculus
Category: Metabolic
Propagated by homology from PW459487

## Description
Cardiolipin (CL) is an important component of the inner mitochondrial membrane where it constitutes about 20% of the total lipid composition. It is essential for the optimal function of numerous enzymes that are involved in mitochondrial energy metabolism (Wikipedia). Cardiolipin biosynthesis occurs mainly in the mitochondria, but there also exists an alternative synthesis route for CDP-diacylglycerol that takes place in the endoplasmic reticulum. This second route may supplement this pathway. All membrane-localized enzymes are coloured dark green in the image. First, dihydroxyacetone phosphate (or glycerone phosphate) from glycolysis is used by the cytosolic enzyme glycerol-3-phosphate dehydrogenase [NAD(+)] to synthesize sn-glycerol 3-phosphate. Second, the mitochondrial outer membrane enzyme glycerol-3-phosphate acyltransferase esterifies an acyl-group to the sn-1 position of sn-glycerol 3-phosphate to form 1-acyl-sn-glycerol 3-phosphate (lysophosphatidic acid or LPA). Third, the enzyme 1-acyl-sn-glycerol-3-phosphate acyltransferase converts LPA into phosphatidic acid (PA or 1,2-diacyl-sn-glycerol 3-phosphate) by esterifying an acyl-group to the sn-2 position of the glycerol backbone. PA is then transferred to the inner mitochondrial membrane to continue cardiolipin synthesis. Fourth, magnesium-dependent phosphatidate cytidylyltransferase catalyzes the conversion of PA into CDP-diacylglycerol. Fifth, CDP-diacylglycerol--glycerol-3-phosphate 3-phosphatidyltransferase synthesizes phosphatidylglycerophosphate (PGP). Sixth, phosphatidylglycerophosphatase and protein-tyrosine phosphatase dephosphorylates PGP to form phosphatidylglycerol (PG). Last, cardiolipin synthase catalyzes the synthesis of cardiolipin by transferring a phosphatidyl group from a second CDP-diacylglycerol to PG. It requires a divalent metal cation cofactor.

## Proteins
Glycerol-3-phosphate dehydrogenase [NAD(+)], cytoplasmic (Gpd1, P13707); Glycerol-3-phosphate dehydrogenase [NAD(+)], cytoplasmic (Gpd1, Q5DTS5); 1-Acyl-sn-glycerol-3-phosphate acyltransferase epsilon (Agpat5, Q9D1E8); 1-acyl-sn-glycerol-3-phosphate acyltransferase epsilon (Agpat5, Q8CGN6); Phosphatidate cytidylyltransferase 2 (Cds2, Q99L43); Phosphatidate cytidylyltransferase 2 (Cds2, Q6NSU1); CDP-diacylglycerol--glycerol-3-phosphate 3-phosphatidyltransferase, mitochondrial (Pgs1, Q8BHF7); CDP-diacylglycerol--glycerol-3-phosphate 3-phosphatidyltransferase, mitochondrial (Pgs1, Q8R4R7); Phosphatidylglycerophosphatase and protein-tyrosine phosphatase 1 (Ptpmt1, Q66GT5); Phosphatidylglycerophosphatase and protein-tyrosine phosphatase 1 (Ptpmt1, Q9D622); Glycerol-3-phosphate acyltransferase; Cardiolipin synthase

## Genes in the diagram
Gpam, Crls1

## Metabolites
CDP-DG(i-13:0/i-16:0); Coenzyme A; Cytidine monophosphate; Cytidine triphosphate; Dihydroxyacetone phosphate; Glycerol 3-phosphate; Hydrogen Ion; Isohexadecanoyl-CoA; Isotridecanoyl-CoA; LysoPA(i-13:0/0:0); NAD; NADH; PA(i-13:0/i-16:0); PG(16:0/16:0); PGP(i-13:0/i-16:0); Phosphate; Pyrophosphate; Water

## Reactions among these elements
1. Dihydroxyacetone phosphate + NADH => Glycerol 3-phosphate + NAD; catalysed by Glycerol-3-phosphate dehydrogenase [NAD(+)], cytoplasmic (Gpd1)
2. Isotridecanoyl-CoA + Glycerol 3-phosphate => Coenzyme A + LysoPA(i-13:0/0:0); catalysed by Glycerol-3-phosphate acyltransferase
3. LysoPA(i-13:0/0:0) + Isohexadecanoyl-CoA => PA(i-13:0/i-16:0) + Coenzyme A; catalysed by 1-Acyl-sn-glycerol-3-phosphate acyltransferase epsilon
4. Cytidine triphosphate + PA(i-13:0/i-16:0) => Pyrophosphate + CDP-DG(i-13:0/i-16:0); catalysed by Phosphatidate cytidylyltransferase 2
5. CDP-DG(i-13:0/i-16:0) + Glycerol 3-phosphate => PGP(i-13:0/i-16:0) + Cytidine monophosphate; catalysed by CDP-diacylglycerol--glycerol-3-phosphate 3-phosphatidyltransferase, mitochondrial